tetrahydrofolate biosynthesis in an organism or community that the file does not name
Subsystem of Generated from BioCyc Pathway/Genome Database (eriwitt/HelpColForPTools), a genome-scale metabolic model of an organism or community that the file does not name. It holds 3 reactions and 2 genes.

- a 7,8-dihydrofolate + NADPH + H+ -> a tetrahydrofolate + NADP+ in the CCO-CYTOSOL. 5,6,7,8-Tetrahydrofolate:NADP+ oxidoreductase (EC 1.5.1.3), no gene assigned.
- (7,8-dihydropterin-6-yl)methyl diphosphate + 4-aminobenzoate -> 7,8-dihydropteroate + diphosphate in the CCO-CYTOSOL. 2-Amino-4-hydroxy-6-hydroxymethyl-7,8-dihydropteridine- (EC 2.5.1.15), encoded by Swol_0097.
- L-glutamate + 7,8-dihydropteroate + ATP -> H+ + 7,8-dihydrofolate monoglutamate + phosphate + ADP in the CCO-CYTOSOL. 7,8-dihydropteroate:L-glutamate ligase (ADP-forming) (EC 6.3.2.12), encoded by Swol_1648.